# Cardiolipin Biosynthesis CL(22:5(4Z,7Z,10Z,13Z,16Z)/16:1(9Z)/22:5(7Z,10Z,13Z,16Z,19Z)/22:5(7Z,10Z,13Z,16Z,19Z)) (SMP0080059, PW081075)

Organism: Bos taurus
Category: Metabolic

## Summary
Cardiolipin (CL) is an important component of the inner mitochondrial membrane where it constitutes about 20% of the total lipid composition. It is essential for the optimal function of numerous enzymes that are involved in mitochondrial energy metabolism. (Wikipedia) Cardiolipin biosynthesis occurs mainly in the mitochondria, but there also exists an alternative synthesis route for CDP-diacylglycerol that takes place in the endoplasmic reticulum. This second route may supplement this pathway. All membrane-localized enzymes are coloured dark green in the image. First, dihydroxyacetone phosphate (or glycerone phosphate) from glycolysis is used by the cytosolic enzyme glycerol-3-phosphate dehydrogenase [NAD(+)] to synthesize sn-glycerol 3-phosphate. Second, the mitochondrial outer membrane enzyme glycerol-3-phosphate acyltransferase esterifies an acyl-group to the sn-1 position of sn-glycerol 3-phosphate to form 1-acyl-sn-glycerol 3-phosphate (lysophosphatidic acid or LPA). Third, the enzyme 1-acyl-sn-glycerol-3-phosphate acyltransferase converts LPA into phosphatidic acid (PA or 1,2-diacyl-sn-glycerol 3-phosphate) by esterifying an acyl-group to the sn-2 position of the glycerol backbone. PA is then transferred to the inner mitochondrial membrane to continue cardiolipin synthesis. Fourth, magnesium-dependent phosphatidate cytidylyltransferase catalyzes the conversion of PA into CDP-diacylglycerol. Fifth, CDP-diacylglycerol--glycerol-3-phosphate 3-phosphatidyltransferase synthesizes phosphatidylglycerophosphate (PGP). Sixth, phosphatidylglycerophosphatase and protein-tyrosine phosphatase dephosphorylates PGP to form phosphatidylglycerol (PG). Last, cardiolipin synthase catalyzes the synthesis of cardiolipin by transferring a phosphatidyl group from a second CDP-diacylglycerol to PG. It requires a divalent metal cation cofactor.

## Proteins
Glycerol-3-phosphate dehydrogenase [NAD(+)], cytoplasmic (GPD1, Q5EA88); Phosphatidate cytidylyltransferase 2 (CDS2, A0JNC1); Dihydroxyacetone phosphate acyltransferase (GNPAT, A4IF87); CDP-diacylglycerol--glycerol-3-phosphate 3-phosphatidyltransferase, mitochondrial (PGS1, Q2KJ28); CRLS1 protein (CRLS1, A5PJS7); Protein tyrosine phosphatase, mitochondrial 1 (PTPMT1, Q2NKZ7); 1-acyl-sn-glycerol-3-phosphate acyltransferase delta (AGPAT4, Q5E9R2)

## Metabolites
CDP-DG(22:5(4Z,7Z,10Z,13Z,16Z)/16:1(9Z)); CDP-DG(22:5(7Z,10Z,13Z,16Z,19Z)/22:5(7Z,10Z,13Z,16Z,19Z)); CL(22:5(4Z,7Z,10Z,13Z,16Z)/16:1(9Z)/22:5(7Z,10Z,13Z,16Z,19Z)/22:5(7Z,10Z,13Z,16Z,19Z)); Coenzyme A; Cytidine monophosphate; Cytidine triphosphate; Dihydroxyacetone phosphate; Glycerol 3-phosphate; Hydrogen Ion; LPA(22:5(4Z,7Z,10Z,13Z,16Z)/0:0); NAD; NADH; Osbondoyl-CoA; PA(22:5(4Z,7Z,10Z,13Z,16Z)/16:1(9Z)); PG(22:5(4Z,7Z,10Z,13Z,16Z)/16:1(9Z)); PGP(22:5(4Z,7Z,10Z,13Z,16Z)/16:1(9Z)); Palmitoleyl-CoA; Phosphate; Pyrophosphate; Water

## Reactions
1. NADH + Dihydroxyacetone phosphate + Hydrogen Ion => NAD + Glycerol 3-phosphate; catalyst: Glycerol-3-phosphate dehydrogenase [NAD(+)], cytoplasmic (GPD1)
2. Osbondoyl-CoA + Glycerol 3-phosphate => Coenzyme A + LPA(22:5(4Z,7Z,10Z,13Z,16Z)/0:0); catalyst: Dihydroxyacetone phosphate acyltransferase (GNPAT)
3. LPA(22:5(4Z,7Z,10Z,13Z,16Z)/0:0) + Palmitoleyl-CoA => Coenzyme A + PA(22:5(4Z,7Z,10Z,13Z,16Z)/16:1(9Z)); catalyst: 1-acyl-sn-glycerol-3-phosphate acyltransferase delta (AGPAT4)
4. Transport: PA(22:5(4Z,7Z,10Z,13Z,16Z)/16:1(9Z)) [Mitochondrial Outer Membrane] => PA(22:5(4Z,7Z,10Z,13Z,16Z)/16:1(9Z)) [Mitochondrial Inner Membrane]
5. Cytidine triphosphate + PA(22:5(4Z,7Z,10Z,13Z,16Z)/16:1(9Z)) => CDP-DG(22:5(4Z,7Z,10Z,13Z,16Z)/16:1(9Z)) + Pyrophosphate; catalyst: Phosphatidate cytidylyltransferase 2 (CDS2); EC 2.7.7.41
6. CDP-DG(22:5(4Z,7Z,10Z,13Z,16Z)/16:1(9Z)) + Glycerol 3-phosphate => Cytidine monophosphate + PGP(22:5(4Z,7Z,10Z,13Z,16Z)/16:1(9Z)); catalyst: CDP-diacylglycerol--glycerol-3-phosphate 3-phosphatidyltransferase, mitochondrial (PGS1); EC 2.7.8.5
7. Water + PGP(22:5(4Z,7Z,10Z,13Z,16Z)/16:1(9Z)) => PG(22:5(4Z,7Z,10Z,13Z,16Z)/16:1(9Z)) + Phosphate; catalyst: Protein tyrosine phosphatase, mitochondrial 1 (PTPMT1)
8. CDP-DG(22:5(7Z,10Z,13Z,16Z,19Z)/22:5(7Z,10Z,13Z,16Z,19Z)) + PG(22:5(4Z,7Z,10Z,13Z,16Z)/16:1(9Z)) => Cytidine monophosphate + CL(22:5(4Z,7Z,10Z,13Z,16Z)/16:1(9Z)/22:5(7Z,10Z,13Z,16Z,19Z)/22:5(7Z,10Z,13Z,16Z,19Z)); catalyst: CRLS1 protein (CRLS1)

## Linked pathways
Glycolysis via Dihydroxyacetone phosphate